output_orthofinder_from_LF82 (PaulineGHG/aucomana): glycine biosynthesis II
Organism: an organism or community that the file does not name
3 reactions and 6 genes.

- glycine + H+ + a [glycine-cleavage complex H protein] N6-[(R)-lipoyl]-L-lysine ⇌ a [glycine-cleavage complex H protein] N6-aminomethyldihydrolipoyl-L-lysine + CO2 in the cytosol. glycine dehydrogenase [decarboxylating], encoded by (SF2659) or (SF2890) or (SF2889).
- a [glycine-cleavage complex H protein] N6-aminomethyldihydrolipoyl-L-lysine + a tetrahydrofolate ⇌ a [glycine-cleavage complex H protein] N6-dihydrolipoyl-L-lysine + a 5,10-methylenetetrahydrofolate + ammonium in the cytosol. glycine cleavage system H protein, encoded by (SF2891) or (SF2660) or (SF2890).
- a [glycine-cleavage complex H protein] N6-dihydrolipoyl-L-lysine + NAD+ ⇌ a [glycine-cleavage complex H protein] N6-[(R)-lipoyl]-L-lysine + NADH + H+ in the cytosol. Dihydrolipoyl dehydrogenase, encoded by (SF0113) or (SF2890).

Genes: SF2659, SF2890, SF2889, SF2891, SF2660, SF0113